293387.0 (lanl/friendlyNets): Reactions with no subsystem (part 2 of 2)
Organism: Bacillus altitudinis
300 reactions and 250 genes.

154. 4-methyl-3-oxo-pentanoyl-ACP:NADP+ oxidoreductase, EC 1.1.1.0
   4-methyl-3-oxo-pentanoyl-ACP + NADPH + H+ <=> 4-methyl-3-hydroxy-pentanoyl-ACP + NADP  (cytosol)
   Genes: WP_138825619.1

155. 10-methyl-3-oxo-undecanoyl-ACP:NADP+ oxidoreductase, EC 1.1.1.0
   10-methyl-3-oxo-undecanoyl-ACP + NADPH + H+ <=> 10-methyl-3-hydroxy-undecanoyl-ACP + NADP  (cytosol)
   Genes: WP_138825619.1

156. 5-methyl-3-oxo-hexanoyl-ACP:NADP+ oxidoreductase, EC 1.1.1.0
   5-methyl-3-oxo-hexanoyl-ACP + NADPH + H+ <=> 5-methyl-3-hydroxy-hexanoyl-ACP + NADP  (cytosol)
   Genes: WP_138825619.1

157. isoheptadecanoyl-lipoteichoic acid synthesis (n=24), linked, unsubstituted, EC 2.7.8.12
   Diglucosyl-1,2 diisoheptadecanoylglycerol + 24 CDPglycerol <=> Isoheptadecanoyllipoteichoic acid (n=24), linked, unsubstituted + 24 CMP + 24 H+  (cytosol)
   Genes: ID12_RS02365 [WP_050826662.1]

158. isoheptadecanoyl-lipoteichoic acid synthesis (n=24), unlinked, D-alanine substituted
   24 ATP + 24 D-Alanine + Isoheptadecanoyllipoteichoic acid (n=24), linked, unsubstituted => Isoheptadecanoyllipoteichoic acid (n=24), linked, D-alanine substituted + 24 PPi + 24 AMP + 48 H+  (cytosol)
   Genes: WP_270112093.1

159. Undecaprenyl-diphospho-N-acetylmuramoyl-(N-acetylglucosamine)-, EC 6.3.1.2
   Undecaprenyl-diphospho-N-acetylmuramoyl-(N-acetylglucosamine)-L-alanyl-D-glutamyl-L-lysyl-D-alanyl-D-alanine + ATP + NH3 => Undecaprenyl-diphospho-N-acetylmuramoyl-(N-acetylglucosamine)-L-alanyl-D-glutaminyl-L-lysyl-D-alanyl-D-alanine + ADP + Phosphate + H+  (cytosol)
   Genes: glnA [WP_007499421.1]

160. 10-methyl-trans-undec-2-enoyl-ACP:NAD+ oxidoreductase (A-specific), EC 1.3.1.0
   10-methyl-trans-undec-2-enoyl-ACP + NADH + H+ => 10-methyl-undecanoyl-ACP + NAD  (cytosol)
   Genes: fabI [WP_003211867.1]

161. 6-methyl-trans-hept-2-enoyl-ACP:NAD+ oxidoreductase (A-specific), EC 1.3.1.0
   6-methyl-trans-hept-2-enoyl-ACP + NADH + H+ => 6-methyl-heptanoyl-ACP + NAD  (cytosol)
   Genes: fabI [WP_003211867.1]

162. guanylate kinase (GMP:dATP)
   H+ + dATP + GMP <=> GDP + dADP  (cytosol)
   Genes: gmk [WP_007499680.1]

163. RNA transcription
   => RNA transcription  (cytosol)
   Genes: (rpoB [WP_007496297.1] or WP_270109976.1) and rnpA [WP_008347592.1] and WP_017367233.1 and rpoD [WP_008342392.1] and WP_007497390.1 and ID12_RS05695 [WP_003217009.1] and (rpoB [WP_007496297.1] or WP_270109976.1) and WP_025207342.1 and yycF [WP_017359978.1]

164. murein D,D-carboxypeptidase (murein5p4p) (periplasm), EC 3.4.16.4
   two linked disacharide pentapeptide and tetrapeptide murein units (uncrosslinked, middle of chain) + H2O <=> D-Alanine + two linked disacharide tetrapeptide murein units (uncrosslinked, middle of chain)  (cytosol)
   Genes: WP_270109243.1 or WP_270107679.1 or dacB [WP_008346599.1] or ID12_RS04910 [WP_008342036.1] or WP_007500752.1 or WP_019743085.1

165. myristoyl-lipoteichoic acid synthesis (n=24), unlinked, D-alanine substituted
   24 D-Alanine + Myristoyllipoteichoic acid (n=24), linked, unsubstituted + 24 ATP => Myristoyllipoteichoic acid (n=24), linked, D-alanine substituted + 24 PPi + 24 AMP + 50 H+  (cytosol)
   Genes: WP_270112093.1

166. isopentadecanoyl-lipoteichoic acid synthesis (n=24), unlinked, D-alanine substituted
   Isopentadecanoyllipoteichoic acid (n=24), linked, unsubstituted + 24 ATP + 24 D-Alanine => Isopentadecanoyllipoteichoic acid (n=24), linked, D-alanine substituted + 24 PPi + 24 AMP + 48 H+  (cytosol)
   Genes: WP_270112093.1

167. isotetradecanoyl-lipoteichoic acid synthesis (n=24), unlinked, D-alanine substituted
   Isotetradecanoyllipoteichoic acid (n=24), linked, unsubstituted + 24 ATP + 24 D-Alanine => Isotetradecanoyllipoteichoic acid (n=24), linked, D-alanine substituted + 24 PPi + 24 AMP + 48 H+  (cytosol)
   Genes: WP_270112093.1

168. UDP-N-acetylmuramoyl-L-alanyl-D-gamma-glutamyl-meso-2,6-diaminopimelate-D-alanine L,D-carboxypeptidase
   UDP-N-acetylmuramoyl-L-alanyl-D-gamma-glutamyl-meso-2,6-diaminopimelate-D-alanine + H2O <=> UDP-N-acetylmuramoyl-L-alanyl-D-gamma-glutamyl-meso-2-6-diaminopimelate + D-Alanine  (cytosol)
   Genes: WP_017367085.1 or WP_270109282.1

169. palmitoyl-lipoteichoic acid synthesis (n=24), unlinked, D-alanine substituted
   24 ATP + 24 D-Alanine + Palmitoyllipoteichoic acid (n=24), linked, unsubstituted => Palmitoyllipoteichoic acid (n=24), linked, D-alanine substituted + 24 PPi + 24 AMP + 48 H+  (cytosol)
   Genes: WP_270112093.1

170. anteisopentadecanoyl-lipoteichoic acid synthesis (n=24), unlinked, D-alanine substituted
   24 ATP + 24 D-Alanine + Anteisopentadecanoyllipoteichoic acid (n=24), linked, unsubstituted => Anteisopentadecanoyllipoteichoic acid (n=24), linked, D-alanine substituted + 24 PPi + 24 AMP + 47 H+  (cytosol)
   Genes: WP_270112093.1

171. D-alanine-poly(phosphoribitol) ligase, EC 6.1.1.13
   45 ATP + 45 D-Alanine + Prenol-45n teichoic acid => Prenol-45n teichoic acid-alanine substituted + 45 PPi + 45 AMP + 90 H+  (cytosol)
   Genes: WP_008342868.1 and WP_270112093.1 and WP_270112088.1

172. murein D,D-carboxypeptidase (murein5px4p) (periplasm), EC 3.4.16.4
   two disacharide linked murein units, pentapeptide crosslinked tetrapeptide (A2pm->D-ala) (middle of chain) + H2O <=> D-Alanine + two disacharide linked murein units, tetrapeptide corsslinked tetrapeptide (A2pm->D-ala) (middle of chain)  (cytosol)
   Genes: WP_270109243.1 or WP_270107679.1 or dacB [WP_008346599.1] or ID12_RS04910 [WP_008342036.1] or WP_007500752.1 or WP_019743085.1

173. anteisoheptadecanoyl-lipoteichoic acid synthesis (n=24), unlinked, D-alanine substituted
   24 ATP + 24 D-Alanine + Anteisoheptadecanoyllipoteichoic acid (n=24), linked, unsubstituted => Anteisoheptadecanoyllipoteichoic acid (n=24), linked, D-alanine substituted + 24 PPi + 24 AMP + 48 H+  (cytosol)
   Genes: WP_270112093.1

174. stearoyl-lipoteichoic acid synthesis (n=24), unlinked, D-alanine substituted
   24 ATP + 24 D-Alanine + Stearoyllipoteichoic acid (n=24), linked, unsubstituted => Stearoyllipoteichoic acid (n=24), linked, D-alanine substituted + 24 PPi + 24 AMP + 48 H+  (cytosol)
   Genes: WP_270112093.1

175. murein D,D-endopeptidase (murein4px4p) (periplasm)
   two disacharide linked murein units, tetrapeptide corsslinked tetrapeptide (A2pm->D-ala) (middle of chain) + H2O <=> two linked disacharide tetrapeptide murein units (uncrosslinked, middle of chain)  (cytosol)
   Genes: WP_270109243.1 or WP_270107679.1 or dacB [WP_008346599.1] or ID12_RS04910 [WP_008342036.1] or WP_007500752.1 or WP_019743085.1

176. 3-hydroxyacyl-[acyl-carrier-protein] dehydratase (n-C18:1), EC 4.2.1.61
   (R)-3-hydroxy-cis-vacc-11-enoyl-[acyl-carrier protein] <=> trans-3-cis-11-vacceoyl-[acyl-carrier protein] + H2O  (cytosol)
   Genes: WP_024718731.1

177. Ferrocytochrome-c:oxygen oxidoreductase, EC 1.7.2.1, 1.9.3.1
   4 Cytochrome c2+ + O2 + 4 H+ => 4 Cytochrome c3+ + 2 H2O  (cytosol)
   Genes: ctaF [WP_003211520.1] or WP_236810436.1 or WP_039168612.1 or WP_089374148.1

178. 7-methyl-3-oxo-octanoyl-ACP:NADP+ oxidoreductase, EC 1.1.1.0
   7-methyl-3-oxo-octanoyl-ACP + NADPH + H+ <=> NADP + 7-methyl-3-hydroxy-octanoyl-ACP  (cytosol)
   Genes: WP_138825619.1

179. 7-methyl-3-hydroxy-octanoyl-ACP hydro-lyase, EC 4.2.1.0
   7-methyl-3-hydroxy-octanoyl-ACP <=> H2O + 7-methyl-trans-oct-2-enoyl-ACP  (cytosol)
   Genes: WP_024718731.1

180. 7-methyl-trans-oct-2-enoyl-ACP:NAD+ oxidoreductase (A-specific), EC 1.3.1.0
   NADH + 7-methyl-trans-oct-2-enoyl-ACP + H+ => NAD + 7-methyl-octanoyl-ACP  (cytosol)
   Genes: fabI [WP_003211867.1]

181. N-(omega)-Hydroxyarginine,NADPH:oxygen oxidoreductase, EC 1.14.13.39
   2 N-(omega)-Hydroxyarginine + NADPH + O2 => 2 Citrulline + 2 NO + NADP + 5 H+  (cytosol)
   Genes: WP_048002729.1

182. nitric oxide, NAD(P)H2:oxygen oxidoreductase, EC 1.14.12.17
   NADH + 2 O2 + 2 NO => 2 Nitrate + NAD + H+  (cytosol)
   Genes: WP_270108772.1

183. nitric oxide, NADPH2:oxygen oxidoreductase, EC 1.14.12.17
   NADPH + 2 O2 + 2 NO => NADP + H+ + 2 Nitrate  (cytosol)
   Genes: WP_270108772.1

184. Acetyl-CoA:maltose O-acetyltransferase, EC 2.3.1.79
   Maltose + Acetyl-CoA => Acetyl-maltose + CoA  (cytosol)
   Genes: WP_270107724.1

185. aminopeptidase, EC 3.4.13.18
   Ala-Leu + H2O => L-Leucine + L-Alanine  (cytosol)
   Genes: ID12_RS15820 [WP_007501193.1] or ID12_RS00685 [WP_008346787.1] or WP_017359166.1 or map [WP_008341769.1]

186. isotetradecanoyl-lipoteichoic acid synthesis (n=24), linked, unsubstituted, EC 2.7.8.12
   Diglucosyl-1,2 diisotetradecanoylglycerol + 24 CDPglycerol <=> 24 CMP + 24 H+ + Isotetradecanoyllipoteichoic acid (n=24), linked, unsubstituted  (cytosol)
   Genes: ID12_RS02365 [WP_050826662.1]

187. isotetradecanoyl-lipoteichoic acid synthesis (n=24), linked, N-acetylglucosamine substituted, EC 2.7.8.-
   24 UDP-N-acetylglucosamine + Isotetradecanoyllipoteichoic acid (n=24), linked, unsubstituted <=> Isotetradecanoyllipoteichoic acid (n=24), linked, N-acetyl-D-glucosamine + 24 UDP  (cytosol)
   Genes: ID12_RS02260 [WP_007499956.1]

188. FACOAL170(anteiso), EC 6.2.1.3
   fa12 + ATP + CoA => fa12coa + PPi + AMP  (cytosol)
   Genes: WP_035392511.1 or WP_048003135.1 or WP_270112196.1 or WP_270111878.1 or WP_129548326.1

189. Protein biosynthesis
   => Protein biosynthesis  (cytosol)
   Genes: ID12_RS05160 [WP_008341853.1] or ID12_RS05525 [WP_008345416.1] or WP_080964625.1 or rplK [WP_003216956.1] or (WP_270112175.1 and WP_057078729.1 and WP_041506541.1 and WP_270112383.1 and rpsR [WP_008347556.1] and WP_048003241.1 and WP_003217048.1 and rplB [WP_007496314.1] and rpmA [WP_003216586.1] and rpmD [WP_003217067.1] and rplR [WP_003216951.1] and rpsB [WP_007499561.1] and rpsU [WP_003152957.1] and (rpsN [WP_008356542.1] or rpsN [WP_008343369.1]) and rplT [WP_007501659.1] and WP_007501674.1 and rpsM [WP_003217023.1] and rpsI [WP_007496354.1] and WP_026050119.1 and rplP [WP_003225801.1] and rpmF [WP_008354700.1] and rpmI [WP_003216324.1] and rpsS [WP_003216920.1] and rpsJ [WP_003156464.1] and WP_017359799.1 and rplM [WP_003217042.1] and rplC [WP_007496311.1] and WP_046344136.1 and WP_270111731.1 and WP_076821273.1 and rplN [WP_003216882.1] and gatB [WP_007496855.1] and rpmH [WP_008360908.1] and WP_007497423.1 and WP_035700292.1 and rplW [WP_003217016.1] and gatC [WP_003213898.1] and rplE [WP_003217159.1] and WP_008344945.1 and rplO [WP_003216888.1] and rplS [WP_008344834.1] and rplD [WP_007496312.1] and WP_270111623.1 and (rpmG [WP_008356502.1] or rpmG [WP_003214771.1] or rpmG [WP_008360061.1]) and WP_206113992.1 and rpsC [WP_003217241.1] and WP_046343511.1 and rpsT [WP_008342485.1] and rpsQ [WP_003216906.1] and rpsP [WP_008344841.1] and WP_007496292.1 and rplF [WP_008345395.1] and WP_003217487.1 and asnS [WP_024718525.1] and rpsH [WP_007496327.1] and rpsF [WP_008347557.1] and rpmJ [WP_003156543.1] and rpsG [WP_003216884.1] and WP_255389016.1 and rpsO [WP_008354438.1] and rpsE [WP_007496332.1] and rplQ [WP_003216944.1] and rpsD [WP_007501777.1] and WP_008345431.1 and (ID12_RS18450 [WP_017358374.1] or rpmE [WP_003215407.1]) and rpmB [WP_003212514.1] and rpsL [WP_003216962.1] and pheS [WP_008346004.1] and rpsK [WP_003217231.1] and rplV [WP_007496316.1] and serS [WP_008342028.1] and rpmC [WP_003217155.1] and rplU [WP_003216781.1] and rplX [WP_007496325.1]) or rplL [WP_008345418.1]

190. 14-methyl-3-oxo-pentadecanoyl-ACP:NADP+ oxidoreductase, EC 1.1.1.0
   14-methyl-3-oxo-pentadecanoyl-ACP + NADPH + H+ <=> 14-methyl-3-hydroxy-pentadecanoyl-ACP + NADP  (cytosol)
   Genes: WP_138825619.1

191. dTDP-6-deoxy-L-mannose:NADP+ 4-oxidoreductase, EC 1.1.1.133
   GDP-L-rhamnose + NADP <=> GDP-4-oxo-L-rhamnose + NADPH + H+  (cytosol)
   Genes: WP_008343613.1 or WP_017368262.1

192. 6-methyl-3-oxo-octanoyl-ACP:NADP+ oxidoreductase, EC 1.1.1.0
   6-methyl-3-oxo-octanoyl-ACP + NADPH + H+ <=> NADP + 6-methyl-3-hydroxy-octanoyl-ACP  (cytosol)
   Genes: WP_138825619.1

193. 6-methyl-3-hydroxy-octanoyl-ACP hydro-lyase, EC 4.2.1.0
   6-methyl-3-hydroxy-octanoyl-ACP <=> H2O + 6-methyl-trans-oct-2-enoyl-ACP  (cytosol)
   Genes: WP_024718731.1

194. 6-methyl-trans-oct-2-enoyl-ACP:NAD+ oxidoreductase (A-specific), EC 1.3.1.0
   6-methyl-trans-oct-2-enoyl-ACP + NADH + H+ => 6-methyl-octanoyl-ACP + NAD  (cytosol)
   Genes: fabI [WP_003211867.1]

195. 12-methyl-3-oxo-tetra-decanoyl-ACP:NADP+ oxidoreductase, EC 1.1.1.0
   12-methyl-3-oxo-tetra-decanoyl-ACP + NADPH + H+ <=> NADP + 12-methyl-3-hydroxy-tetra-decanoyl-ACP  (cytosol)
   Genes: WP_138825619.1

196. 12-methyl-3-hydroxy-tetra-decanoyl-ACP hydro-lyase, EC 4.2.1.0
   12-methyl-3-hydroxy-tetra-decanoyl-ACP <=> 12-methyl-trans-tetra-dec-2-enoyl-ACP + H2O  (cytosol)
   Genes: WP_024718731.1

197. 12-methyl-trans-tetra-dec-2-enoyl-ACP:NAD+ oxidoreductase (A-specific), EC 1.3.1.0
   NADH + H+ + 12-methyl-trans-tetra-dec-2-enoyl-ACP => 12-methyl-tetra-decanoyl-ACP + NAD  (cytosol)
   Genes: fabI [WP_003211867.1]

198. isohexadecanoyl-Diacylglycerol kinase, EC 2.7.1.107
   1,2-Diisohexadecanoyl-sn-glycerol + ATP => ADP + 1,2-diisohexadecanoyl-sn-glycerol 3-phosphate  (cytosol)
   Genes: WP_270112377.1

199. isohexadecanoyl-phosphatidate cytidylyltransferase, EC 2.7.7.41
   1,2-diisohexadecanoyl-sn-glycerol 3-phosphate + CTP => CDP-1,2-diisohexadecanoylglycerol + PPi + H+  (cytosol)
   Genes: ID12_RS12750 [WP_007499550.1]

200. Lysophospholipase L2 (2-acylglycerophosphoglycerol, n-C14:1), EC 3.1.1.5
   2-Acyl-sn-glycero-3-phosphoglycerol tetradec-7-enoyl + H2O => H+ + Glycerophosphoglycerol + tetradecenoate  (cytosol)
   Genes: WP_007501904.1

201. iron (III) dicitrate transport via ABC system
   fe3 [extracellular space] + H2O [cytosol] + ATP [cytosol] + 2 Citrate [extracellular space] => fe3 [cytosol] + ADP [cytosol] + Phosphate [cytosol] + H+ [cytosol] + 2 Citrate [cytosol]
   Genes: ID12_RS01710 [WP_007500130.1]

202. diacylglycerol kinase (n-C18:0), EC 2.7.1.107
   1,2-Diacyl-sn-glycerol dioctadecanoyl + ATP => ADP + 1,2-dioctadecanoyl-sn-glycerol 3-phosphate  (cytosol)
   Genes: WP_270112377.1

203. CDP-diacylglycerol synthetase (n-C18:0), EC 2.7.7.41
   1,2-dioctadecanoyl-sn-glycerol 3-phosphate + CTP => CDP-1,2-dioctadecanoylglycerol + PPi + H+  (cytosol)
   Genes: ID12_RS12750 [WP_007499550.1]

204. 14-methyl-3-oxo-hexa-decanoyl-ACP:NADP+ oxidoreductase, EC 1.1.1.0
   14-methyl-3-oxo-hexa-decanoyl-ACP + NADPH + H+ <=> 14-methyl-3-hydroxy-hexa-decanoyl-ACP + NADP  (cytosol)
   Genes: WP_138825619.1

205. FMNH2-dependent monooxygenase (butanesulfonate), EC 1.14.14.5
   butanesulfonate + O2 + FMNH2 => Butanal + H2O + FMN + H+ + Sulfite  (cytosol)
   Genes: WP_017360383.1

206. 1-Deoxy-D-xylulose kinase, EC 2.7.1.-
   1-Deoxy-D-xylulose + ATP => ADP + H+ + 1-deoxy-D-xylulose5-phosphate  (cytosol)
   Genes: WP_046343755.1

207. 3-Phospho-D-glyceroyl phosphate phosphohydrolase, EC 3.6.1.7
   H2O + 1,3-Bisphospho-D-glycerate => Phosphate + H+ + 3-Phosphoglycerate  (cytosol)
   Genes: WP_039962563.1

208. 11-methyl-3-oxo-dodecanoyl-ACP:NADP+ oxidoreductase, EC 1.1.1.0
   11-methyl-3-oxo-dodecanoyl-ACP + NADPH + H+ <=> 11-methyl-3-hydroxy-dodecanoyl-ACP + NADP  (cytosol)
   Genes: WP_138825619.1

209. 15-methyl-3-oxo-hexa-decanoyl-ACP:NADP+ oxidoreductase, EC 1.1.1.0
   15-methyl-3-oxo-hexa-decanoyl-ACP + NADPH + H+ <=> 15-methyl-3-hydroxy-hexa-decanoyl-ACP + NADP  (cytosol)
   Genes: WP_138825619.1

210. Arbutin 6-phosphate glucohydrolase, EC 3.2.1.86
   H2O + Arbutin-6P <=> D-glucose-6-phosphate + Quinol  (cytosol)
   Genes: WP_008347383.1 or WP_046342519.1 or WP_098680786.1 or WP_035390766.1 or WP_017359940.1 or WP_123766604.1 or WP_046527048.1 or WP_025208201.1

211. 11-methyl-trans-dodec-2-enoyl-ACP:NAD+ oxidoreductase (A-specific), EC 1.3.1.0
   11-methyl-trans-dodec-2-enoyl-ACP + NADH + H+ => 11-methyl-dodecanoyl-ACP + NAD  (cytosol)
   Genes: fabI [WP_003211867.1]

212. 6-phospho-beta-glucosidase
   H2O + Salicin-6P => D-glucose-6-phosphate + Saligenin  (cytosol)
   Genes: WP_008347383.1 or WP_046342519.1 or WP_098680786.1 or WP_035390766.1 or WP_017359940.1 or WP_123766604.1 or WP_046527048.1 or WP_025208201.1

213. isoheptadecanoyl-Diacylglycerol kinase, EC 2.7.1.107
   1,2-Diisoheptadecanoyl-sn-glycerol + ATP <=> 1,2-diisoheptadecanoyl-sn-glycerol 3-phosphate + ADP  (cytosol)
   Genes: WP_270112377.1

214. isoheptadecanoyl-phosphatidate cytidylyltransferase, EC 2.7.7.41
   CTP + 1,2-diisoheptadecanoyl-sn-glycerol 3-phosphate => PPi + H+ + CDP-1,2-diisoheptadecanoylglycerol  (cytosol)
   Genes: ID12_RS12750 [WP_007499550.1]

215. 3-hydroxyacyl-[acyl-carrier-protein] dehydratase (n-C18:0), EC 4.2.1.61
   R-3-Hydroxyoctadecanoyl-acyl-carrierprotein- <=> trans-octadec-2-enoyl-[acyl-carrier protein] + H2O  (cytosol)
   Genes: WP_024718731.1

216. enoyl-[acyl-carrier-protein] reductase (NADH) (n-C18:0), EC 1.3.1.9
   NADH + H+ + trans-octadec-2-enoyl-[acyl-carrier protein] <=> Octadecanoyl-ACP + NAD  (cytosol)
   Genes: fabI [WP_003211867.1]

217. teichuronic acid (n=45), unlinked, GalNAc-GlcA repeated
   45 UDP-N-acetyl-D-galactosamine + 45 UDPglucuronate <=> teichuronic acid (GlcA + GalNac, 45 repeating unit) + 45 UDP + 45 UMP  (cytosol)
   Genes: WP_270110888.1 and WP_017368144.1 and WP_024719247.1 and WP_268438957.1 and WP_046526687.1

218. 3-Oxooctodecanoyl-ACP:malonyl-[acyl-carrier-protein] C-acyltransferase (decarboxylating), EC 2.3.1.0
   hexadecanoyl-acp + Malonyl-acyl-carrierprotein- => CO2 + ACP + 3-Oxooctodecanoyl-ACP  (cytosol)
   Genes: WP_216099401.1 or WP_060780964.1

219. 3-Hydroxyoctodecanoyl-ACP:NADP+ oxidoreductase, EC 1.1.1.0
   3-Oxooctodecanoyl-ACP + NADPH + H+ <=> 3-Hydroxyoctodecanoyl-ACP + NADP  (cytosol)
   Genes: WP_138825619.1 or WP_008344855.1

220. trans-Octodec-2-enoyl-ACP hydro-lyase, EC 4.2.1.0
   3-Hydroxyoctodecanoyl-ACP <=> H2O + trans-Octodec-2-enoyl-ACP  (cytosol)
   Genes: WP_024718731.1

221. Octodecanoyl-ACP:NADP+ oxidoreductase (A-specific), EC 1.3.1.0
   trans-Octodec-2-enoyl-ACP + NADPH + H+ => Octodecanoyl-ACP + NADP  (cytosol)
   Genes: fabL [WP_007496726.1]

222. anteisopentadecanoyl-Diacylglycerol kinase, EC 2.7.1.107
   1,2-Dianteisopentadecanoyl-sn-glycerol + ATP <=> ADP + 1,2-dianteisopentadecanoyl-sn-glycerol 3-phosphate  (cytosol)
   Genes: WP_270112377.1

223. anteisopentadecanoyl-phosphatidate cytidylyltransferase, EC 2.7.7.41
   1,2-dianteisopentadecanoyl-sn-glycerol 3-phosphate + CTP => PPi + H+ + CDP-1,2-dianteisopentadecanoylglycerol  (cytosol)
   Genes: ID12_RS12750 [WP_007499550.1]

224. FMN-dependent monooxygenase (taurine), EC 1.14.14.5
   Taurine + O2 + FMNH2 => H2O + FMN + H+ + Sulfite + Aminoacetaldehyde  (cytosol)
   Genes: WP_017360383.1

225. aldehyde dehydrogenase (aminoacetaldehyde, NAD)
   Aminoacetaldehyde + H2O + NAD => NADH + Glycine + 2 H+  (cytosol)
   Genes: WP_270110591.1 or WP_035391854.1 or ID12_RS14270 [WP_017359492.1]

226. anteisopentadecanoyl-lipoteichoic acid synthesis (n=24), linked, unsubstituted, EC 2.7.8.12
   Diglucosyl-1,2 dianteisopentadecanoylglycerol + 24 CDPglycerol <=> 24 CMP + 24 H+ + Anteisopentadecanoyllipoteichoic acid (n=24), linked, unsubstituted  (cytosol)
   Genes: ID12_RS02365 [WP_050826662.1]

227. anteisopentadecanoyl-lipoteichoic acid synthesis (n=24), linked, N-acetylglucosamine substituted, EC 2.7.8.-
   Anteisopentadecanoyllipoteichoic acid (n=24), linked, unsubstituted + 24 UDP-N-acetylglucosamine <=> Anteisopentadecanoyllipoteichoic acid (n=24), linked, N-acetyl-D-glucosamine + 24 UDP  (cytosol)
   Genes: ID12_RS02260 [WP_007499956.1]

228. 9-methyl-3-oxo-decanoyl-ACP:NADP+ oxidoreductase, EC 1.1.1.0
   9-methyl-3-oxo-decanoyl-ACP + NADPH + H+ <=> 9-methyl-3-hydroxy-decanoyl-ACP + NADP  (cytosol)
   Genes: WP_138825619.1

229. 9-methyl-3-hydroxy-decanoyl-ACP hydro-lyase, EC 4.2.1.0
   9-methyl-3-hydroxy-decanoyl-ACP <=> 9-methyl-trans-dec-2-enoyl-ACP + H2O  (cytosol)
   Genes: WP_024718731.1

230. 9-methyl-trans-dec-2-enoyl-ACP:NAD+ oxidoreductase (A-specific), EC 1.3.1.0
   NADH + H+ + 9-methyl-trans-dec-2-enoyl-ACP => 9-methyl-decanoyl-ACP + NAD  (cytosol)
   Genes: fabI [WP_003211867.1]

231. anteisoheptadecanoyl-lipoteichoic acid synthesis (n=24), linked, unsubstituted, EC 2.7.8.12
   Diglucosyl-1,2 dianteisoheptadecanoylglycerol + 24 CDPglycerol <=> Anteisoheptadecanoyllipoteichoic acid (n=24), linked, unsubstituted + 24 CMP + 24 H+  (cytosol)
   Genes: ID12_RS02365 [WP_050826662.1]

232. Lysophospholipase L2 (2-acylglycerophosphoethanolamine, n-C14:1), EC 3.1.1.5
   2-Acyl-sn-glycero-3-phosphoethanolamine tetradec-7-enoyl + H2O => H+ + Glycerophosphoethanolamine + tetradecenoate  (cytosol)
   Genes: WP_007501904.1

233. 10-methyl-trans-dodec-2-enoyl-ACP:NAD+ oxidoreductase (A-specific), EC 1.3.1.0
   10-methyl-trans-dodec-2-enoyl-ACP + NADH + H+ => 10-methyl-dodecanoyl-ACP + NAD  (cytosol)
   Genes: fabI [WP_003211867.1]

234. FACOAL140(ISO), EC 6.2.1.3
   fa1 + ATP + CoA => fa1coa + PPi + AMP  (cytosol)
   Genes: WP_035392511.1 or WP_048003135.1 or WP_270112196.1 or WP_270111878.1 or WP_129548326.1

235. FMNH2-dependent monooxygenase (ethanesulfonate)
   O2 + FMNH2 + ethanesulfonate => H2O + FMN + H+ + Acetaldehyde + Sulfite  (cytosol)
   Genes: WP_017360383.1

236. PPTT, EC 2.5.1.-, 2.5.1.33
   Isopentenyldiphosphate + pendp => PPi + H+ + all-trans-Hexaprenyl diphosphate  (cytosol)
   Genes: WP_024718505.1 or WP_144740011.1

237. trans-hexaprenyltranstransferase, EC 2.5.1.-, 2.5.1.30
   Isopentenyldiphosphate + all-trans-Hexaprenyl diphosphate => all-trans-Heptaprenyl diphosphate + PPi + H+  (cytosol)
   Genes: WP_024718505.1 and WP_144740011.1

238. rxn12008, EC 2.5.1.-
   Isopentenyldiphosphate + all-trans-Heptaprenyl diphosphate => PPi + H+ + Farnesylfarnesylgeraniol  (cytosol)

239. 4-methyl-trans-pent-2-enoyl-ACP:NAD+ oxidoreductase (A-specific), EC 1.3.1.0
   4-methyl-trans-pent-2-enoyl-ACP + NADH + H+ => 4-methyl-pentanoyl-ACP + NAD  (cytosol)
   Genes: fabI [WP_003211867.1]

240. 12-methyl-trans-tridec-2-enoyl-ACP:NAD+ oxidoreductase (A-specific), EC 1.3.1.0
   12-methyl-trans-tridec-2-enoyl-ACP + NADH + H+ => 12-methyl-tridecanoyl-ACP + NAD  (cytosol)
   Genes: fabI [WP_003211867.1]

241. FACOAL170(ISO), EC 6.2.1.3
   fa11 + ATP + CoA => fa11coa + PPi + AMP  (cytosol)
   Genes: WP_035392511.1 or WP_048003135.1 or WP_270112196.1 or WP_270111878.1 or WP_129548326.1

242. isopentadecanoyl-lipoteichoic acid synthesis (n=24), linked, unsubstituted, EC 2.7.8.12
   Diglucosyl-1,2 diisopentadecanoylglycerol + 24 CDPglycerol <=> 24 CMP + 24 H+ + Isopentadecanoyllipoteichoic acid (n=24), linked, unsubstituted  (cytosol)
   Genes: ID12_RS02365 [WP_050826662.1]

243. isopentadecanoyl-lipoteichoic acid synthesis (n=24), linked, N-acetylglucosamine substituted, EC 2.7.8.-
   24 UDP-N-acetylglucosamine + Isopentadecanoyllipoteichoic acid (n=24), linked, unsubstituted <=> Isopentadecanoyllipoteichoic acid (n=24), linked, N-acetyl-D-glucosamine + 24 UDP  (cytosol)
   Genes: ID12_RS02260 [WP_007499956.1]

244. Lysophospholipase L1 (2-acylglycerophosphoethanolamine, n-C18:0) (periplasm), EC 3.1.1.5
   H2O + H+ + L-2-Lysophosphatidylethanolamine => Glycerophosphoethanolamine + ocdca  (cytosol)
   Genes: WP_007501904.1

245. 14-methyl-trans-hexa-dec-2-enoyl-ACP:NAD+ oxidoreductase (A-specific), EC 1.3.1.0
   14-methyl-trans-hexa-dec-2-enoyl-ACP + NADH + H+ => 14-methyl-hexa-decanoyl-ACP + NAD  (cytosol)
   Genes: fabI [WP_003211867.1]

246. FACOAL150(ISO), EC 6.2.1.3
   fa3 + ATP + CoA => fa3coa + PPi + AMP  (cytosol)
   Genes: WP_035392511.1 or WP_048003135.1 or WP_270112196.1 or WP_270111878.1 or WP_129548326.1

247. Dihydrolipoamide:NAD+ oxidoreductase, EC 1.8.1.4
   NAD + Dihydrolipoamide <=> NADH + H+ + Lipoamide  (cytosol)
   Genes: WP_017366667.1 or lpdA [WP_008346251.1] or WP_144740773.1 or WP_003211097.1 or WP_056705223.1

248. Lysophospholipase L2 (2-acylglycerophosphotidate, n-C14:1), EC 3.1.1.5
   2-tetradec-7-enoyl-sn-glycerol 3-phosphate + H2O => 2 H+ + Glycerol-3-phosphate + tetradecenoate  (cytosol)
   Genes: WP_007501904.1

249. murein D,D-endopeptidase (murein4px4px4p) (periplasm)
   three disacharide linked murein units (tetrapeptide crosslinked tetrapeptide (A2pm->D-ala) & tetrapeptide corsslinked tetrapeptide (A2pm->D-ala)) (middle of chain) + H2O <=> three disacharide linked murein units (tetrapeptide crosslinked tetrapeptide (A2pm->D-ala), one uncrosslinked tetrapaptide) (middle of chain)  (cytosol)
   Genes: WP_270109243.1 or WP_270107679.1 or dacB [WP_008346599.1] or ID12_RS04910 [WP_008342036.1] or WP_007500752.1 or WP_019743085.1

250. diacylglycerol kinase (n-C12:0), EC 2.7.1.107
   1,2-Diacyl-sn-glycerol didodecanoyl + ATP => ADP + 1,2-didodecanoyl-sn-glycerol 3-phosphate  (cytosol)
   Genes: WP_270112377.1

251. CDP-diacylglycerol synthetase (n-C12:0), EC 2.7.7.41
   1,2-didodecanoyl-sn-glycerol 3-phosphate + CTP => CDP-1,2-didodecanoylglycerol + PPi + H+  (cytosol)
   Genes: ID12_RS12750 [WP_007499550.1]

252. FMNH2-dependent monooxygenase, EC 1.14.14.5
   O2 + FMNH2 + Isethionate => H2O + FMN + H+ + Sulfite + Glycolaldehyde  (cytosol)
   Genes: WP_017360383.1

253. GLYCOLALD-DEHYDROG-RXN
   NAD + Glycolaldehyde => NADH + Glycolate  (cytosol)

254. 4-methyl-trans-hex-2-enoyl-ACP:NAD+ oxidoreductase (A-specific), EC 1.3.1.0
   4-methyl-trans-hex-2-enoyl-ACP + NADH + H+ => 4-methyl-hexanoyl-ACP + NAD  (cytosol)
   Genes: fabI [WP_003211867.1]

255. 6-methyl-3-oxo-heptanoyl-ACP:NADP+ oxidoreductase, EC 1.1.1.0
   6-methyl-3-oxo-heptanoyl-ACP + NADPH + H+ <=> 6-methyl-3-hydroxy-heptanoyl-ACP + NADP  (cytosol)
   Genes: WP_138825619.1

256. 6-phospho-beta-D-glucosyl-(1->4)-D-glucose 6-phosphoglucohydrolase, EC 3.2.1.86
   cellobiose 6-phoshate + H2O => D-Glucose + D-glucose-6-phosphate  (cytosol)
   Genes: WP_008347383.1 or WP_046342519.1 or WP_098680786.1 or WP_035390766.1 or WP_017359940.1 or WP_123766604.1 or WP_046527048.1 or WP_025208201.1

257. 8-methyl-trans-non-2-enoyl-ACP:NAD+ oxidoreductase (A-specific), EC 1.3.1.0
   8-methyl-trans-non-2-enoyl-ACP + NADH + H+ => 8-methyl-nonanoyl-ACP + NAD  (cytosol)
   Genes: fabI [WP_003211867.1]

258. myristoyl-lipoteichoic acid synthesis (n=24), linked, unsubstituted, EC 2.7.8.12
   Diglucosyl-1,2 dimyristoylglycerol + 24 CDPglycerol <=> 24 CMP + 24 H+ + Myristoyllipoteichoic acid (n=24), linked, unsubstituted  (cytosol)
   Genes: ID12_RS02365 [WP_050826662.1]

259. myristoyl-lipoteichoic acid synthesis (n=24), linked, N-acetylglucosamine substituted, EC 2.7.8.-
   24 UDP-N-acetylglucosamine + Myristoyllipoteichoic acid (n=24), linked, unsubstituted <=> Myristoyllipoteichoic acid (n=24), linked, N-acetyl-D-glucosamine + 24 UDP  (cytosol)
   Genes: ID12_RS02260 [WP_007499956.1]

260. Undecaprenyl-diphospho-N-acetylmuramoyl-(N-acetylglucosamine)-, EC 6.3.1.2
   ATP + NH3 + Undecaprenyl-diphospho-N-acetylmuramoyl--N-acetylglucosamine-L-ala-D-glu-meso-2-6-diaminopimeloyl-D-ala-D-ala => Undecaprenyl-diphospho-N-acetylmuramoyl-(N-acetylglucosamine)-L-alanyl-D-glutaminyl-meso-2,6-diaminopimeloyl-D-alanyl-D-alanine + ADP + Phosphate + H+  (cytosol)
   Genes: glnA [WP_007499421.1]

261. CDP-glycerol:poly(glycerophosphate) glycerophosphotransferase, EC 2.7.8.12
   45 CDPglycerol + N-Acetyl-beta-D-mannosaminyl-1,4-N-acetyl-D- glucosaminyldiphosphoundecaprenol <=> 45 CMP + 45 H+ + Prenol-45n teichoic acid  (cytosol)
   Genes: ID12_RS02365 [WP_050826662.1]

262. Poly(glycerol-phosphate) alpha-glucosyltransferase, EC 2.4.1.52
   45 UDP-glucose + Prenol-45n teichoic acid => 45 UDP + Prenol-45n teichoic acid-glucose substituted  (cytosol)

263. 3-hydroxyacyl-[acyl-carrier-protein] dehydratase (n-C14:1), EC 4.2.1.61
   (R)-3-hydroxy-cis-myristol-7-eoyl-[acyl-carrier protein] <=> trans-3-cis-7-myristoleoyl-[acyl-carrier protein] + H2O  (cytosol)
   Genes: WP_024718731.1

264. 8-methyl-3-oxo-decanoyl-ACP:NADP+ oxidoreductase, EC 1.1.1.0
   8-methyl-3-oxo-decanoyl-ACP + NADPH + H+ <=> 8-methyl-3-hydroxy-decanoyl-ACP + NADP  (cytosol)
   Genes: WP_138825619.1

265. Nomega,Nomega'-dimethyl-L-arginine dimethylamidohydrolase, EC 3.5.3.18
   NG,NG-Dimethyl-L-arginine + H2O => (CH3)2NH + Citrulline  (cytosol)
   Genes: WP_270108338.1

266. palmitoyl-lipoteichoic acid synthesis (n=24), linked, unsubstituted, EC 2.7.8.12
   Diglucosyl-1,2 dipalmitoylglycerol + 24 CDPglycerol <=> 24 CMP + 24 H+ + Palmitoyllipoteichoic acid (n=24), linked, unsubstituted  (cytosol)
   Genes: ID12_RS02365 [WP_050826662.1]

267. palmitoyl-lipoteichoic acid synthesis (n=24), linked, N-acetylglucosamine substituted, EC 2.7.8.-
   Palmitoyllipoteichoic acid (n=24), linked, unsubstituted + 24 UDP-N-acetylglucosamine <=> Palmitoyllipoteichoic acid (n=24), linked, N-acetyl-D-glucosamine + 24 UDP  (cytosol)
   Genes: ID12_RS02260 [WP_007499956.1]

268. Acetamide amidohydrolase, EC 3.5.1.4
   Acetamide + H2O => NH3 + Acetate  (cytosol)
   Genes: WP_270109616.1

269. 4-methyl-3-oxo-hexanoyl-ACP:NADP+ oxidoreductase, EC 1.1.1.0
   4-methyl-3-oxo-hexanoyl-ACP + NADPH + H+ <=> 4-methyl-3-hydroxy-hexanoyl-ACP + NADP  (cytosol)
   Genes: WP_138825619.1

270. protein-dithiol:NADP+ oxidoreductase, EC 1.8.1.8
   Protein dithiol + NADP <=> Protein disulfide + NADPH + H+  (cytosol)
   Genes: ID12_RS04260 [WP_007497283.1] or WP_230677076.1 or WP_046526911.1 or WP_048001151.1 or WP_113747094.1 or WP_017366536.1

271. 4-amino-2-methyl-5-phosphomethylpyrimidine synthetase
   H2O + NAD + AIR <=> NADH + 2 Formate + 4 H+ + 4-Amino-5-phosphomethyl-2-methylpyrimidine  (cytosol)
   Genes: WP_270112150.1

272. isotetradecanoyl-Diacylglycerol kinase, EC 2.7.1.107
   1,2-Diisotetradecanoyl-sn-glycerol + ATP <=> ADP + 1,2-diisotetradecanoyl-sn-glycerol 3-phosphate  (cytosol)
   Genes: WP_270112377.1

273. isotetradecanoyl-phosphatidate cytidylyltransferase, EC 2.7.7.41
   1,2-diisotetradecanoyl-sn-glycerol 3-phosphate + CTP => CDP-1,2-diisotetradecanoylglycerol + PPi + H+  (cytosol)
   Genes: ID12_RS12750 [WP_007499550.1]

274. 10-methyl-3-oxo-dodecanoyl-ACP:NADP+ oxidoreductase, EC 1.1.1.0
   10-methyl-3-oxo-dodecanoyl-ACP + NADPH + H+ <=> 10-methyl-3-hydroxy-dodecanoyl-ACP + NADP  (cytosol)
   Genes: WP_138825619.1

275. 12-methyl-3-oxo-tridecanoyl-ACP:NADP+ oxidoreductase, EC 1.1.1.0
   12-methyl-3-oxo-tridecanoyl-ACP + NADPH + H+ <=> 12-methyl-3-hydroxy-tridecanoyl-ACP + NADP  (cytosol)
   Genes: WP_138825619.1

276. 5-methyl-trans-hex-2-enoyl-ACP:NAD+ oxidoreductase (A-specific), EC 1.3.1.0
   5-methyl-trans-hex-2-enoyl-ACP + NADH + H+ => 5-methyl-hexanoyl-ACP + NAD  (cytosol)
   Genes: fabI [WP_003211867.1]

277. Nucleoside triphosphate pyrophosphorylase (dttp), EC 3.6.1.-
   H2O + TTP => PPi + 2 H+ + dTMP  (cytosol)
   Genes: WP_035391554.1

278. diacylglycerol kinase (n-C14:0), EC 2.7.1.107
   1,2-Diacyl-sn-glycerol ditetradecanoyl + ATP => ADP + 1,2-ditetradecanoyl-sn-glycerol 3-phosphate  (cytosol)
   Genes: WP_270112377.1

279. CDP-diacylglycerol synthetase (n-C14:0), EC 2.7.7.41
   1,2-ditetradecanoyl-sn-glycerol 3-phosphate + CTP => PPi + H+ + CDP-1,2-ditetradecanoylglycerol  (cytosol)
   Genes: ID12_RS12750 [WP_007499550.1]

280. 4-(phosphonooxy)threonine:NAD oxidoreductase, EC 1.1.1.262
   NAD + 4-(Phosphonooxy)-threonine => 3-Amino-2-oxopropyl phosphate + NADH + CO2  (cytosol)
   Genes: WP_017368031.1

281. diacylglycerol kinase (n-C16:1), EC 2.7.1.107
   1,2-Diacyl-sn-glycerol dihexadec-9-enoyl + ATP => ADP + 1,2-dihexadec-9-enoyl-sn-glycerol 3-phosphate  (cytosol)
   Genes: WP_270112377.1

282. CDP-diacylglycerol synthetase (n-C16:1), EC 2.7.7.41
   1,2-dihexadec-9-enoyl-sn-glycerol 3-phosphate + CTP => CDP-1,2-dihexadec-9-enoylglycerol + PPi + H+  (cytosol)
   Genes: ID12_RS12750 [WP_007499550.1]

283. rxn42230_c0, EC 2.5.1.17
   Reduced-Flavoproteins + 2 Cbi(II) + 2 ATP <=> Oxidized-Flavoproteins + 3 H+ + 2 Triphosphate + 2 Adenosyl cobinamide  (cytosol)
   Genes: WP_017359267.1

284. adenylate kinase (Inorganic triphosphate)
   AMP + Triphosphate <=> ADP + PPi  (cytosol)
   Genes: WP_007496336.1

285. rxn04132
   5-Hydroxyisourate + H2O => CO2 + H+ + (R)-Allantoin  (cytosol)

286. rxn04133
   H2O + 5-Hydroxyisourate => Allantoin + CO2 + H+  (cytosol)

287. enterobactin Fe(III) binding (spontaneous)
   Enterobactin + fe3 => Fe-enterochlin  (extracellular space)

288. TECA4S
   H2O + 30 UDP-glucose + 30 UDP-N-acetyl-D-galactosamine => 30 UDP + 30 H+ + 30 UMP + tcam  (cytosol)

289. stearoyl-UDP-glucosyltransferase (monoglucosyl)
   UDP-glucose + 1,2-Diacyl-sn-glycerol dioctadecanoyl => Monoglucosyl-1,2 distearoylglycerol + UDP  (cytosol)

290. stearoyl-UDP-glucosyltransferase (diglucosyl)
   UDP-glucose + Monoglucosyl-1,2 distearoylglycerol => UDP + Diglucosyl-1,2 distearoylglycerol  (cytosol)

291. stearoyl-lipoteichoic acid synthesis (n=24), linked, unsubstituted, EC 2.7.8.12
   Diglucosyl-1,2 distearoylglycerol + 24 CDPglycerol <=> Stearoyllipoteichoic acid (n=24), linked, unsubstituted + 24 CMP + 24 H+  (cytosol)
   Genes: ID12_RS02365 [WP_050826662.1]

292. stearoyl-lipoteichoic acid synthesis (n=24), linked, N-acetylglucosamine substituted, EC 2.7.8.-
   24 UDP-N-acetylglucosamine + Stearoyllipoteichoic acid (n=24), linked, unsubstituted <=> Stearoyllipoteichoic acid (n=24), linked, N-acetyl-D-glucosamine + 24 UDP  (cytosol)
   Genes: ID12_RS02260 [WP_007499956.1]

293. stearoyl-lipoteichoic acid synthesis (n=24), linked, glucose substituted, EC 2.4.1.52
   24 UDP-glucose + Stearoyllipoteichoic acid (n=24), linked, unsubstituted => 24 UDP + Stearoyllipoteichoic acid (n=24), linked, glucose substituted  (cytosol)

294. Adenosine 3',5'-bisphosphate 3'-phosphohydrolase, EC 3.1.3.7
   H2O + Adenosine 3-5-bisphosphate => Phosphate + AMP  (cytosol)

295. 1,4-alpha-glucan-branching enzyme
   Phosphate + Glycogen => Glucose-1-phosphate + glycogen(n-1)  (cytosol)

296. CYSTATHIONASE-RXN
   H2O + (2R)-2-azaniumyl-4-{[(2R)-2-azaniumyl-2-carboxylatoethyl]sulfanyl}butanoate => L-Cysteine + L-Homoserine  (cytosol)

297. uridine phosphorylase
   Phosphate + Deoxyuridine => Uracil + Ribose 1-phosphate  (cytosol)

298. RXN-7678
   Chlorophyll b + NADP => 7(1)-Hydroxychlorophyll a + NADPH + O2  (cytosol)

299. biotin-carboxyl-carrier-protein:carbon-dioxide ligase (ADP-forming), EC 6.3.4.14
   H2CO3 + Holo-[carboxylase] + ATP => Carboxybiotin-carboxyl-carrier protein + ADP + Phosphate + H+  (cytosol)
   Genes: accB [WP_008342216.1] and (WP_081114617.1 or WP_206114003.1) and accC [WP_008342217.1]

300. Acetyl-CoA:carbon-dioxide ligase (ADP-forming), EC 6.4.1.2
   Acetyl-CoA + Carboxybiotin-carboxyl-carrier protein => Malonyl-CoA + Holo-[carboxylase]  (cytosol)
   Genes: (WP_270107676.1 or WP_254505821.1 or accA [WP_017358272.1]) and (WP_270107676.1 or WP_017358273.1)